One subsystem of Phenylobacterium-zucineum (paromita98/RECONSTRUCTION-OF-GENOME-SCALE-METABOLIC-MODEL), a genome-scale metabolic model of Phenylobacterium zucineum: 4 reactions.

1. L-proline:NAD+ 2-oxidoreductase, EC 1.5.1.1
   2 H+ + NADH + 1-Pyrroline-2-carboxylate → NAD + L-Proline  (cytosol)
   KEGG R01246; MetaNetX MNXR106883

2. L-proline:NADP+ 2-oxidoreductase, EC 1.5.1.1
   2 H+ + NADPH + 1-Pyrroline-2-carboxylate → NADP + L-Proline  (cytosol)
   KEGG R01249; MetaNetX MNXR106884

3. L-Pipecolate:NAD+ 2-oxidoreductase, EC 1.5.1.1
   NAD + L-Pipecolate → 2 H+ + NADH + delta1-Piperideine-2-carboxylate  (cytosol)
   KEGG R02201; MetaNetX MNXR94712

4. L-Pipecolate:NADP+ 2-oxidoreductase, EC 1.5.1.1
   NADP + L-Pipecolate → 2 H+ + NADPH + delta1-Piperideine-2-carboxylate  (cytosol)
   KEGG R02203; MetaNetX MNXR94711

Subsystem: L-proline biosynthesis IV